One subsystem of Path2Models BMID000000141046, a genome-scale metabolic model of Bordetella petrii (strain ATCC BAA-461 / DSM 12804 / CCUG 43448): 11 reactions and 14 genes.
The model assigns no subsystems; reactions are grouped by the KEGG pathway of their KEGG reaction, so a group may be only a fragment of its pathway. Arrows are two-way because the pipeline did not curate directions.

1. D-fructose-1,6-bisphosphate D-glyceraldehyde-3-phosphate-lyase (glycerone-phosphate-forming), EC 4.1.2.13
   D-fructofuranose 1,6-bisphosphate(4-) <-> D-glyceraldehyde 3-phosphate + glycerone phosphate  (intracellular)
   Genes: Bpet3600 or MetaCyc_GJBO_755_MONOMER or MetaCyc_GJBO_3914_MONOMER or MetaCyc_GJBO_3982_MONOMER or MetaCyc_GJBO_3654_MONOMER

2. D-glyceraldehyde-3-phosphate aldose-ketose-isomerase, EC 5.3.1.1
   glycerone phosphate <-> D-glyceraldehyde 3-phosphate  (intracellular)
   Genes: Bpet1625 or MetaCyc_GJBO_1648_MONOMER

3. D-Fructose 1-phosphate D-glyceraldehyde-3-phosphate-lyase, EC 4.1.2.13
   D-glyceraldehyde + glycerone phosphate <-> D-fructofuranose 1-phosphate(2-)  (intracellular)
   Genes: Bpet3600 or MetaCyc_GJBO_755_MONOMER or MetaCyc_GJBO_3914_MONOMER or MetaCyc_GJBO_3982_MONOMER or MetaCyc_GJBO_3654_MONOMER

4. L-Fuculose-1-phosphate lactaldehyde-lyase, EC 4.1.2.17
   (S)-lactaldehyde + glycerone phosphate <-> L-fuculose 1-phosphate(2-)  (intracellular)
   Genes: Bpet2603

5. D-Fructose-1,6-bisphosphate 1-phosphohydrolase, EC 3.1.3.11
   H2O + D-fructofuranose 1,6-bisphosphate(4-) <-> beta-D-fructofuranose 6-phosphate(2-) + phosphate  (intracellular)
   Genes: Bpet2744 or MetaCyc_GJBO_2776_MONOMER

6. D-mannose-6-phosphate aldose-ketose-isomerase, EC 5.3.1.8
   beta-D-fructofuranose 6-phosphate(2-) <-> D-mannopyranose 6-phosphate(2-)  (intracellular)
   Genes: Bpet2629 or MetaCyc_GJBO_2656_MONOMER

7. D-mannose 6-phosphate 1,6-phosphomutase, EC 5.4.2.8
   alpha-D-mannose 1-phosphate(2-) <-> D-mannopyranose 6-phosphate(2-)  (intracellular)
   Genes: Bpet4021 or MetaCyc_GJBO_4084_MONOMER

8. ATP:D-fructose-6-phosphate 1-phosphotransferase, EC 2.7.1.11
   H(+) + D-fructofuranose 1,6-bisphosphate(4-) + ADP <-> ATP + beta-D-fructofuranose 6-phosphate(2-)  (intracellular)
   Genes: Bpet2744

9. diphosphate:D-fructose-6-phosphate 1-phosphotransferase, EC 2.7.1.90
   H(+) + D-fructofuranose 1,6-bisphosphate(4-) + phosphate <-> diphosphate(3-) + beta-D-fructofuranose 6-phosphate(2-)  (intracellular)
   Genes: Bpet2744

10. GTP:alpha-D-mannose-1-phosphate guanylyltransferase, EC 2.7.7.13
   H(+) + GTP + alpha-D-mannose 1-phosphate(2-) <-> diphosphate(3-) + GDP-alpha-D-mannose  (intracellular)

11. R02438
   L-rhamnofuranose <-> L-rhamnopyranose  (intracellular)

Genes: Bpet3600, MetaCyc_GJBO_755_MONOMER, MetaCyc_GJBO_3914_MONOMER, MetaCyc_GJBO_3982_MONOMER, MetaCyc_GJBO_3654_MONOMER, Bpet1625, MetaCyc_GJBO_1648_MONOMER, Bpet2744, MetaCyc_GJBO_2776_MONOMER, Bpet2629, MetaCyc_GJBO_2656_MONOMER, Bpet4021, MetaCyc_GJBO_4084_MONOMER, Bpet2603

Subsystem: Fructose and mannose metabolism